Path2Models BMID000000141192: Zeatin biosynthesis
Organism: Lactobacillus casei (strain Zhang)
1 reaction and 1 gene.
The model assigns no subsystems; reactions are grouped by the KEGG pathway of their KEGG reaction, so a group may be only a fragment of its pathway. Arrows are two-way because the pipeline did not curate directions.

- Dimethylallyl diphosphate + polynucleotide <=> diphosphate(3-) + tRNA containing 6-isopentenyladenosine in the intracellular. delta2-isopentenyl-diphosphate:tRNA isopentenyltransferase (EC 2.5.1.75, 2.5.1.8), encoded by LCAZH_1646.